Alanine and aspartate metabolism in Bacteroides stercoris ATCC 43183
Subsystem of AGORA2 Bacteroides stercoris ATCC 43183, a genome-scale metabolic model of Bacteroides stercoris ATCC 43183, version 2.01. It holds 11 reactions and 19 genes.

- 2 D-alanine + ATP → ADP + D-Alanyl-D-alanine + H+ + phosphate in the cytosol. D-alanine--D-alanine ligase (EC 6.3.2.4), encoded by 449673.7.peg.2358.
- L-alanine + H2O + NAD+ → H+ + NADH + Ammonium + Pyruvate in the cytosol. L-alanine dehydrogenase (EC 1.4.1.1), encoded by 449673.7.818.peg.
- L-alanine ⇌ D-alanine in the cytosol. Alanine Racemase (EC 5.1.1.1), encoded by 449673.7.2917.peg.
- N(omega)-(L-Arginino)succinate ⇌ L-arginine + Fumarate in the cytosol. Argininosuccinate Lyase (EC 4.3.2.1), encoded by 449673.7.3382_25.peg or 449673.7.579_26.peg.
- L-aspartate + ATP + L-citrulline → AMP + N(omega)-(L-Arginino)succinate + H+ + Diphosphate in the cytosol. Argininosuccinate Synthase (EC 6.3.4.5), encoded by 449673.7.568_23.peg.
- L-aspartate + ATP + L-glutamine + H2O → AMP + L-asparagine + L-glutamate + H+ + Diphosphate in the cytosol. Asparagine Synthase (Glutamine-Hydrolysing) (EC 6.3.5.4), encoded by 449673.7.2518_11.peg.
- L-asparagine + H2O → L-aspartate + Ammonium in the cytosol. L-Asparagine Amidohydrolase / Cyanoamino Acid Metabolism / Nitrogen Metabolism Ec:3.5.1.1 Ec:3.5.1.38, encoded by 449673.7.309_16.peg or 449673.7.515_15.peg or 449673.7.659_16.peg.
- L-aspartate + ATP + Ammonium → AMP + L-asparagine + H+ + Diphosphate in the cytosol. asparagine synthetase (EC 6.3.1.1), encoded by 449673.7.2834.peg.
- L-aspartate + H+ ⇌ L-alanine + CO2 in the cytosol. L-aspartate 4-carboxy-lyase (L-alanine-forming) (EC 4.1.1.12), encoded by 449673.7.1523.peg.
- L-aspartate → Fumarate + Ammonium in the cytosol. L-aspartase (EC 4.3.1.1), encoded by 449673.7.peg.308 or 449673.7.peg.375 or 449673.7.peg.468 or 449673.7.peg.513.
- 2-Oxoglutarate + L-aspartate ⇌ L-glutamate + Oxaloacetate in the cytosol. Aspartate Transaminase (EC 2.6.1.1), encoded by 449673.7.1049.peg or 449673.7.3253.peg or 449673.7.357.peg.

Genes: 449673.7.peg.2358, 449673.7.818.peg, 449673.7.2917.peg, 449673.7.3382_25.peg, 449673.7.579_26.peg, 449673.7.568_23.peg, 449673.7.2518_11.peg, 449673.7.2834.peg, 449673.7.1523.peg, 449673.7.peg.308, 449673.7.peg.375, 449673.7.peg.468, 449673.7.peg.513, 449673.7.1049.peg, 449673.7.3253.peg, 449673.7.357.peg, 449673.7.309_16.peg, 449673.7.515_15.peg, 449673.7.659_16.peg